ModelinRefCondition_5mta (SystemsBioinformatics/cbmpy): Terpenoid backbone biosynthesis
Organism: an organism or community that the file does not name
3 reactions.
The model file names no subsystems; reactions are grouped by the subsystem or pathway that their identifiers have in BiGG, VMH, KEGG or MetaCyc, so a group may be only a fragment of its pathway.

1. 2C-methyl-D-erythritol 2,4 cyclodiphosphate dehydratase
   NADPH + 2-C-methyl-D-erythritol 2,4-cyclodiphosphate → H2O + NADP+ + 1-hydroxy-2-methyl-2-(E)-butenyl 4-diphosphate  (cytosol)

2. 1-hydroxy-2-methyl-2-(E)-butenyl 4-diphosphate reductase (ipdp), EC 1.17.1.2
   H+ + NADPH + 1-hydroxy-2-methyl-2-(E)-butenyl 4-diphosphate → H2O + NADP+ + Isopentenyl diphosphate  (cytosol)

3. 1-hydroxy-2-methyl-2-(E)-butenyl 4-diphosphate reductase (dmpp), EC 1.17.1.2
   H+ + NADPH + 1-hydroxy-2-methyl-2-(E)-butenyl 4-diphosphate → H2O + NADP+ + Dimethylallyl diphosphate  (cytosol)